One subsystem of Path2Models BMID000000141533, a genome-scale metabolic model of Rickettsia canadensis (strain McKiel): 2 reactions and 1 gene.
The model assigns no subsystems; reactions are grouped by the KEGG pathway of their KEGG reaction, so a group may be only a fragment of its pathway. Arrows are two-way because the pipeline did not curate directions.

- 2-oxoglutarate + L-tyrosine zwitterion ⇌ 3-(4-hydroxyphenyl)pyruvate + L-glutamate in the intracellular. L-tyrosine:2-oxoglutarate aminotransferase (EC 2.6.1.1, 2.6.1.5, 2.6.1.57, 2.6.1.9), encoded by A1E_00435. KEGG R00734.
- H(+) + H2O + dioxygen + L-tyrosine zwitterion ⇌ H(+) + NH4(+) + 3-(4-hydroxyphenyl)pyruvate + hydrogen peroxide in the intracellular. L-Tyrosine:oxygen oxidoreductase (deaminating) (EC 1.4.3.2), encoded by A1E_00435. KEGG R00729.

Subsystem: Isoquinoline alkaloid biosynthesis